One subsystem of Corynebacterium glutamicum ATCC 13032 (ModelSEED/ProjectNotebooks), a genome-scale metabolic model of Corynebacterium glutamicum ATCC 13032: 12 reactions and 12 genes.
The model file names no subsystems; reactions are grouped by the subsystem or pathway that their identifiers have in BiGG, VMH, KEGG or MetaCyc, so a group may be only a fragment of its pathway.

1. 2-Deoxy-D-ribose-5-phosphate acetaldehyde-lyase, EC 4.1.2.4
   deoxyribose-5-phosphate ⇌ Acetaldehyde + Glyceraldehyde3-phosphate  (cytosol)
   Genes: peg_420

2. Sedoheptulose-7-phosphate:D-glyceraldehyde-3-phosphate, EC 2.2.1.1
   Sedoheptulose7-phosphate + Glyceraldehyde3-phosphate ⇌ D-Xylulose5-phosphate + ribose-5-phosphate  (cytosol)
   Genes: peg_2010

3. ATP:D-ribose-5-phosphate pyrophosphotransferase, EC 2.7.6.1
   ATP + ribose-5-phosphate ⇌ PRPP + AMP  (cytosol)
   Genes: peg_829

4. ATP:D-ribose 5-phosphotransferase, EC 2.7.1.15
   ATP + D-Ribose ⇌ ribose-5-phosphate + ADP  (cytosol)
   Genes: peg_1310 or peg_2304

5. D-Ribose-5-phosphate ketol-isomerase, EC 5.3.1.6
   ribose-5-phosphate ⇌ D-Ribulose5-phosphate  (cytosol)
   Genes: peg_2491

6. D-Ribulose-5-phosphate 3-epimerase, EC 5.1.3.1
   D-Ribulose5-phosphate ⇌ D-Xylulose5-phosphate  (cytosol)
   Genes: peg_2082

7. Sedoheptulose-7-phosphate:D-glyceraldehyde-3-phosphate, EC 2.2.1.2
   Sedoheptulose7-phosphate + Glyceraldehyde3-phosphate ⇌ D-fructose-6-phosphate + D-Erythrose4-phosphate  (cytosol)
   Genes: peg_2011

8. ATP:D-Gluconate 6-phosphotransferase, EC 2.7.1.12
   GLCN + ATP ⇌ 6-Phospho-D-gluconate + ADP  (cytosol)
   Genes: peg_2601

9. 6-Phospho-D-glucono-1,5-lactone lactonohydrolase, EC 3.1.1.31
   6-phospho-D-glucono-1-5-lactone + H2O ⇌ 6-Phospho-D-gluconate + H+  (cytosol)
   Genes: peg_2014

10. 6-Phospho-D-gluconate:NADP+ 2-oxidoreductase (decarboxylating), EC 1.1.1.351, 1.1.1.44
   NADP + 6-Phospho-D-gluconate → NADPH + CO2 + D-Ribulose5-phosphate  (cytosol)
   Genes: peg_1640

11. Deoxyribokinase, EC 2.7.1.15
   deoxyribose-5-phosphate + ADP ⇌ ATP + Thyminose  (cytosol)
   Genes: peg_1310 or peg_2304

12. beta-D-Glucose-6-phosphate:NADP+ 1-oxoreductase, EC 1.1.1.49
   beta-D-Glucose 6-phosphate + NADP ⇌ NADPH + 6-phospho-D-glucono-1-5-lactone + H+  (cytosol)
   Genes: peg_2012

Genes: peg_420, peg_829, peg_1310, peg_2304, peg_2491, peg_2014, peg_2010, peg_2601, peg_2012, peg_1640, peg_2082, peg_2011

Subsystem: Pentose phosphate pathway